One subsystem of Model Exported from COBRA Toolbox (emilpaulitz/PCM), a genome-scale metabolic model of an organism or community that the file does not name: 3 reactions and 1 gene.

1. 5-amino-1-(5-phospho-D-ribosyl)imidazole formate-lyase (decarboxylating, 4-amino-2-methyl-5-phosphomethylpyrimidine-forming), EC 4.1.99.17
   5-Aminoimidazole ribonucleotide + S-Adenosylmethionine + 1.45132 prot_O82392 -> Formate + L-Methionine + H+, proton + CO + 4-Amino-2-methyl-5-(phosphooxymethyl)pyrimidine + 5'-Deoxyadenosine  (chloroplast)
   Genes: At2g29630

2. 5-amino-1-(5-phospho-D-ribosyl)imidazole formate-lyase (decarboxylating, 4-amino-2-methyl-5-phosphomethylpyrimidine-forming) (reversible), EC 4.1.99.17
   Formate + L-Methionine + H+, proton + CO + 4-Amino-2-methyl-5-(phosphooxymethyl)pyrimidine + 5'-Deoxyadenosine + 0.991049 prot_O82392 -> 5-Aminoimidazole ribonucleotide + S-Adenosylmethionine  (chloroplast)
   Genes: At2g29630

3. ATP:4-amino-2-methyl-5-phosphomethylpyrimidine phosphotransferase, EC 2.7.4.7
   Adenosine 5-triphosphate + 4-Amino-2-methyl-5-(phosphooxymethyl)pyrimidine + 0.44804 prot_standard -> Adenosine 5-diphosphate + 2 H+, proton + 4-Amino-5-hydroxymethyl-2-methylpyrimidine diphosphate  (chloroplast)
   Note: Imported from aragem model, gpr from Uniprot

Subsystem: MetaCyc:4-amino-2-methyl-5-diphosphomethylpyrimidine biosynthesis I